EMBL GEMs Actinomyces hongkongensis HKU8: Fatty Acid Degradation
Organism: Actinomyces hongkongensis HKU8
3 reactions and 2 genes.
The model file names no subsystems; reactions are grouped by the subsystem or pathway that their identifiers have in BiGG, VMH, KEGG or MetaCyc, so a group may be only a fragment of its pathway.

- Crotonoyl-CoA + H+ + NADH -> Butanoyl-CoA + NAD+ in the cytosol. Acyl-CoA dehydrogenase (butanoyl-CoA) (EC 1.3.99.2), encoded by WP_009743472.1.
- H+ + Trans-Hex-2-enoyl-CoA + NADH -> Hexanoyl-CoA (n-C6:0CoA) + NAD+ in the cytosol. Acyl-CoA dehydrogenase (hexanoyl-CoA) (EC 1.3.1.44), encoded by WP_009743472.1.
- ATP + CoA + Tetradecanoate (n-C14:0) -> AMP + Diphosphate + Tetradecanoyl-CoA (n-C14:0CoA) in the cytosol. Fatty acid  CoA ligase  tetradecanoate, encoded by WP_009743070.1.